AGORA2 Lactobacillus plantarum ERR2221349: Phenylalanine metabolism
Organism: Lactobacillus plantarum ERR2221349
8 reactions and 12 genes.
Reactions are grouped by the subsystem they have in other AGORA2 strains.

1. 3-deoxy-D-arabino-heptulosonate 7-phosphate synthetase (DDPA), EC 4.1.2.15
   D-Erythrose 4-phosphate + H2O + Phosphoenolpyruvate -> 2-Dehydro-3-deoxy-D-arabino-heptonate 7-phosphate + phosphate  (cytoplasm)
   Genes: unknown gene and ERR2221349.contigs.RAST.CDS.399 and unknown gene

2. 3-dehydroquinate synthase (DHQS), EC 4.2.3.4
   2-Dehydro-3-deoxy-D-arabino-heptonate 7-phosphate -> 3-Dehydroquinate + phosphate  (cytoplasm)
   Genes: ERR2221349.contigs.RAST.CDS.398

3. 3-dehydroquinate dehydratase, irreversible (DHQTi), EC 4.2.1.10
   3-Dehydroquinate -> 3-Dehydroshikimate + H2O  (cytoplasm)
   Genes: ERR2221349.contigs.RAST.CDS.1726 or ERR2221349.contigs.RAST.CDS.718

4. shikimate dehydrogenase (SHK3Dr), EC 1.1.1.25
   3-Dehydroshikimate + H+ + NADPH <-> NADP+ + Shikimate  (cytoplasm)
   Genes: ERR2221349.contigs.RAST.CDS.400 or ERR2221349.contigs.RAST.CDS.714 or ERR2221349.contigs.RAST.CDS.717 or ERR2221349.contigs.RAST.CDS.713

5. shikimate kinase (SHKK), EC 2.7.1.71
   ATP + Shikimate -> ADP + H+ + Shikimate 5-phosphate  (cytoplasm)
   Genes: ERR2221349.contigs.RAST.CDS.1460

6. 3-phosphoshikimate 1-carboxyvinyltransferase (PSCVT), EC 2.5.1.19
   Phosphoenolpyruvate + Shikimate 5-phosphate <-> 5-O-(1-Carboxyvinyl)-3-phosphoshikimate + phosphate  (cytoplasm)
   Genes: ERR2221349.contigs.RAST.CDS.1458

7. chorismate synthase (CHORS), EC 4.2.3.5
   5-O-(1-Carboxyvinyl)-3-phosphoshikimate -> chorismate + phosphate  (cytoplasm)
   Genes: ERR2221349.contigs.RAST.CDS.1456

8. Phenylalanine Transaminase (PHETA1), EC 2.6.1.1, 2.6.1.42, 2.6.1.5, 2.6.1.57, 2.6.1.58, 2.6.1.9
   2-Oxoglutarate + L-phenylalanine <-> L-glutamate + keto-phenylpyruvate  (cytoplasm)
   Genes: ERR2221349.contigs.RAST.CDS.3167 and unknown gene